SRR9220794.asm1 (Gibbons-Lab/2021_microbiome_course_data): Xylan Metabolism
Organism: an organism or community that the file does not name
4 reactions and 1 gene.
The model file names no subsystems; reactions are grouped by the subsystem or pathway that their identifiers have in BiGG, VMH, KEGG or MetaCyc, so a group may be only a fragment of its pathway.

- H2O + Xylan (4 backbone units, 1 glcur side chain) <=> D-Glucuronate + Xylotetraose in the cytosol. Alpha-glucuronidase, de-branching xylan, no gene assigned. MetaNetX MNXR100232.
- 3 H2O + Xylotetraose <=> 4 D-Xylose in the cytosol. Exo-xylosidase, encoded by k141_36_17. MetaNetX MNXR105258.
- 2 H2O + Xylotriose <=> 3 D-Xylose in the cytosol. Exo-xylosidase, encoded by k141_36_17. MetaNetX MNXR105259.
- H2O + Xylobiose <=> 2 D-Xylose in the cytosol. Exo-xylosidase, encoded by k141_36_17. MetaNetX MNXR105260.